One subsystem of GCF_000154205.1_ASM15420v1_genomic (zimmmermann-kogadeeva-group/GEMsembler), a genome-scale metabolic model of an organism or community that the file does not name: 6 reactions and 1 gene.

1. Dodecanoyl-[acyl-carrier-protein] hydrolase, EC 3.1.2.21
   H2O + Dodecanoyl-ACP => H+ + ACP + ddca  (cytosol)
   Genes: NZ_DS362249.1_434499_436337

2. fatty-acyl-ACP hydrolase, EC 3.1.2.14
   H2O + Decanoyl-ACP => H+ + ACP + Decanoate  (cytosol)

3. fatty-acyl-ACP hydrolase, EC 3.1.2.14
   H2O + Myristoyl-ACP => H+ + ACP + Myristic acid  (cytosol)

4. fatty-acyl-ACP hydrolase, EC 3.1.2.14
   H2O + Octanoyl-ACP => H+ + ACP + octanoate  (cytosol)

5. fatty-acyl-ACP hydrolase, EC 3.1.2.14
   H2O + Octadecanoyl-ACP => H+ + ACP + ocdca  (cytosol)

6. RXN-9548, EC 3.1.2.14
   H2O + Stearoyl-[acyl-carrier protein] => H+ + ACP + ocdca  (cytosol)

Subsystem: mycobacterial sulfolipid biosynthesis